Cardiolipin Biosynthesis CL(20:3(5Z,8Z,11Z)/20:3(5Z,8Z,11Z)/20:3(5Z,8Z,11Z)/20:4(5Z,8Z,11Z,14Z)) (SMP0086661, PW087680)

Organism: Caenorhabditis elegans
Category: Metabolite Pathway / Metabolic

Summary:
Cardiolipin (CL) is an important component of the inner mitochondrial membrane where it constitutes about 20% of the total lipid composition. It is essential for the optimal function of numerous enzymes that are involved in mitochondrial energy metabolism (Wikipedia). Cardiolipin biosynthesis occurs mainly in the mitochondria, but there also exists an alternative synthesis route for CDP-diacylglycerol that takes place in the endoplasmic reticulum. This second route may supplement this pathway. All membrane-localized enzymes are coloured dark green in the image. First, dihydroxyacetone phosphate (or glycerone phosphate) from glycolysis is used by the cytosolic enzyme glycerol-3-phosphate dehydrogenase [NAD(+)] to synthesize sn-glycerol 3-phosphate. Second, the mitochondrial outer membrane enzyme glycerol-3-phosphate acyltransferase esterifies an acyl-group to the sn-1 position of sn-glycerol 3-phosphate to form 1-acyl-sn-glycerol 3-phosphate (lysophosphatidic acid or LPA). Third, the enzyme 1-acyl-sn-glycerol-3-phosphate acyltransferase converts LPA into phosphatidic acid (PA or 1,2-diacyl-sn-glycerol 3-phosphate) by esterifying an acyl-group to the sn-2 position of the glycerol backbone. PA is then transferred to the inner mitochondrial membrane to continue cardiolipin synthesis. Fourth, magnesium-dependent phosphatidate cytidylyltransferase catalyzes the conversion of PA into CDP-diacylglycerol. Fifth, CDP-diacylglycerol--glycerol-3-phosphate 3-phosphatidyltransferase synthesizes phosphatidylglycerophosphate (PGP). Sixth, phosphatidylglycerophosphatase and protein-tyrosine phosphatase dephosphorylates PGP to form phosphatidylglycerol (PG). Last, cardiolipin synthase catalyzes the synthesis of cardiolipin by transferring a phosphatidyl group from a second CDP-diacylglycerol to PG.

Proteins:
Probable glycerol-3-phosphate dehydrogenase 2 (gpdh-2, P34517); Probable cardiolipin synthase (CMP-forming) (crls-1, O01916); Uncharacterized protein (F13D11.3, Q19388); CDP-diacylglycerol--glycerol-3-phosphate 3-phosphatidyltransferase (pgs-1, Q9BL79); Phosphatidate cytidylyltransferase (cdgs-1, P53439); Putative 1-acyl-sn-glycerol-3-phosphate acyltransferase acl-1 (acl-1, Q93841); Probable glycerol-3-phosphate acyltransferase, mitochondrial (acl-6, Q22949)

Metabolites:
CDP-DG(20:3(5Z,8Z,11Z)/20:3(5Z,8Z,11Z)); CDP-DG(20:3(5Z,8Z,11Z)/20:4(5Z,8Z,11Z,14Z)); CL(20:3(5Z,8Z,11Z)/20:3(5Z,8Z,11Z)/20:3(5Z,8Z,11Z)/20:4(5Z,8Z,11Z,14Z)); Coenzyme A; Cytidine monophosphate; Cytidine triphosphate; Dihydroxyacetone phosphate; Glycerol 3-phosphate; Hydrogen Ion; LPA(20:3(5Z,8Z,11Z)/0:0); Meadoyl-CoA; NAD; NADH; PA(20:3(5Z,8Z,11Z)/20:3(5Z,8Z,11Z)); PG(20:3(5Z,8Z,11Z)/20:3(5Z,8Z,11Z)); PGP(20:3(5Z,8Z,11Z)/20:3(5Z,8Z,11Z)); Phosphate; Pyrophosphate; Water

Steps:
1. NADH + Dihydroxyacetone phosphate + Hydrogen Ion => NAD + Glycerol 3-phosphate; catalysed by Glycerol-3-phosphate dehydrogenase [NAD(+)], cytoplasmic (gpdh-2)
2. Meadoyl-CoA + Glycerol 3-phosphate => Coenzyme A + LPA(20:3(5Z,8Z,11Z)/0:0); catalysed by Probable glycerol-3-phosphate acyltransferase, mitochondrial (acl-6)
3. Meadoyl-CoA + LPA(20:3(5Z,8Z,11Z)/0:0) => Coenzyme A + PA(20:3(5Z,8Z,11Z)/20:3(5Z,8Z,11Z)); catalysed by Putative 1-acyl-sn-glycerol-3-phosphate acyltransferase acl-1 (acl-1)
4. Transport: PA(20:3(5Z,8Z,11Z)/20:3(5Z,8Z,11Z)) [Mitochondrial Outer Membrane] => PA(20:3(5Z,8Z,11Z)/20:3(5Z,8Z,11Z)) [Mitochondrial Inner Membrane]
5. PA(20:3(5Z,8Z,11Z)/20:3(5Z,8Z,11Z)) + Cytidine triphosphate => CDP-DG(20:3(5Z,8Z,11Z)/20:3(5Z,8Z,11Z)) + Pyrophosphate; catalysed by Phosphatidate cytidylyltransferase (cdgs-1); EC 2.7.7.41
6. CDP-DG(20:3(5Z,8Z,11Z)/20:3(5Z,8Z,11Z)) + Glycerol 3-phosphate => Cytidine monophosphate + PGP(20:3(5Z,8Z,11Z)/20:3(5Z,8Z,11Z)); catalysed by CDP-diacylglycerol--glycerol-3-phosphate 3-phosphatidyltransferase (pgs-1); EC 2.7.8.5
7. Water + PGP(20:3(5Z,8Z,11Z)/20:3(5Z,8Z,11Z)) => PG(20:3(5Z,8Z,11Z)/20:3(5Z,8Z,11Z)) + Phosphate; catalysed by Uncharacterized protein (F13D11.3)
8. PG(20:3(5Z,8Z,11Z)/20:3(5Z,8Z,11Z)) + CDP-DG(20:3(5Z,8Z,11Z)/20:4(5Z,8Z,11Z,14Z)) => Cytidine monophosphate + CL(20:3(5Z,8Z,11Z)/20:3(5Z,8Z,11Z)/20:3(5Z,8Z,11Z)/20:4(5Z,8Z,11Z,14Z)); catalysed by Probable cardiolipin synthase (CMP-forming) (crls-1)

Linked pathways:
Glycolysis via Dihydroxyacetone phosphate

References:
PMID 22409430, PMID 28978773, PMID 26121959, PMID 7906398, PMID 9851916, PMID 24449268